One subsystem of KBase model GCF_000005825.2, a genome-scale metabolic model of Alkalihalophilus pseudofirmus OF4: 4 reactions and 7 genes.
The model file names no subsystems; reactions are grouped by the subsystem or pathway that their identifiers have in BiGG, VMH, KEGG or MetaCyc, so a group may be only a fragment of its pathway.

1. 2-phenylacetamide amidohydrolase, EC 3.5.1.4
   H2O + H+ + 2-Phenylacetamide <=> NH3 + PACT  (cytosol)
   Genes: BPOF4_RS04360

2. (S)-3-hydroxyacyl-CoA:NAD+ oxidoreductase, EC 1.1.1.157, 1.1.1.35
   NAD + 4 H+ + (3S)-3-Hydroxyadipyl-CoA <=> NADH + 3-Oxoadipyl-CoA  (cytosol)
   Genes: BPOF4_RS05665 and BPOF4_RS10340 and BPOF4_RS16515

3. 4-hydroxy-2-oxopentanoate pyruvate-lyase (acetaldehyde-forming), EC 4.1.3.39
   Pyruvate + Acetaldehyde <=> 4-Hydroxy-2-oxovalerate  (cytosol)
   Genes: BPOF4_RS04760

4. L-Phenylalanine:2-oxoglutarate aminotransferase, EC 2.6.1.1, 2.6.1.5, 2.6.1.57
   2-Oxoglutarate + L-Phenylalanine <=> L-Glutamate + Phenylpyruvate  (cytosol)
   Genes: BPOF4_RS10590 or BPOF4_RS07550

Genes: BPOF4_RS04360, BPOF4_RS05665, BPOF4_RS10340, BPOF4_RS16515, BPOF4_RS04760, BPOF4_RS10590, BPOF4_RS07550

Subsystem: Phenylalanine metabolism